One subsystem of Sco-GEM (hongzhonglu/AlphaGEM), a genome-scale metabolic model of Streptomyces coelicolor A3(2): 12 reactions and 30 genes.
The model file names no subsystems; reactions are grouped by the subsystem or pathway that their identifiers have in BiGG, VMH, KEGG or MetaCyc, so a group may be only a fragment of its pathway.

- H2O + (S)-Methylmalonate semialdehyde + NAD+ → 2 H+ + Methylmalonate + NADH in the cytoplasm. Aldehyde dehydrogenase (NAD+) (EC 1.2.1.3), encoded by SCO1706 or SCO3420 or SCO4913 or SCO5679.
- 2-Methylprop-2-enoyl-CoA + H2O ⇌ (S)-3-Hydroxyisobutyryl-CoA in the cytoplasm. 3-hydroxyacyl-CoA dehydratase (3-hydroxyisobutyryl-CoA) (EC 4.2.1.17), encoded by SCO4384 or SCO6732.
- 3-Methylbut-2-enoyl-CoA + ATP + Bicarbonate → 3-Methylglutaconyl-CoA + ADP + H+ + Phosphate in the cytoplasm. methylcrotonoyl-CoA carboxylase (EC 6.4.1.4), encoded by accD1 [SCO2776] and fabG [SCO2777].
- 3-Methylglutaconyl-CoA + H2O ⇌ Hydroxymethylglutaryl-CoA in the cytoplasm. methylglutaconyl-CoA hydratase (EC 4.2.1.18), encoded by SCO4930.
- 4-Methyl-2-oxopentanoate + CoA + NAD+ → CO2 + Isovaleryl-CoA + NADH in the cytoplasm. 2-oxoisovalerate dehydrogenase (acylating; 4-methyl-2-oxopentaoate) (EC 1.2.1.25), encoded by (bkdB1 [SCO3816] and bkdA1 [SCO3817] and bkdC1 [SCO3815] and SCO0884) or (bkdB2 [SCO3830] and bkdA2 [SCO3831] and bkdC1 [SCO3815] and SCO0884) or (bkdB1 [SCO3816] and bkdA1 [SCO3817] and bkdC2 [SCO3829] and SCO0884) or (bkdB2 [SCO3830] and bkdA2 [SCO3831] and bkdC2 [SCO3829] and SCO0884) or (bkdB1 [SCO3816] and bkdA1 [SCO3817] and bkdC1 [SCO3815] and pdhL [SCO2180]) or (bkdB2 [SCO3830] and bkdA2 [SCO3831] and bkdC1 [SCO3815] and pdhL [SCO2180]) or (bkdB1 [SCO3816] and bkdA1 [SCO3817] and bkdC2 [SCO3829] and pdhL [SCO2180]) or (bkdB2 [SCO3830] and bkdA2 [SCO3831] and bkdC2 [SCO3829] and pdhL [SCO2180]) or (bkdB1 [SCO3816] and bkdA1 [SCO3817] and bkdC1 [SCO3815] and SCO4919) or (bkdB2 [SCO3830] and bkdA2 [SCO3831] and bkdC1 [SCO3815] and SCO4919) or (bkdB1 [SCO3816] and bkdA1 [SCO3817] and bkdC2 [SCO3829] and SCO4919) or (bkdB2 [SCO3830] and bkdA2 [SCO3831] and bkdC2 [SCO3829] and SCO4919).
- 3-Methyl-2-oxobutanoate + CoA + NAD+ → CO2 + Isobutyryl-CoA + NADH in the cytoplasm. 2-oxoisovalerate dehydrogenase (acylating; 3-methyl-2-oxobutanoate) (EC 1.2.1.25), encoded by (bkdB1 [SCO3816] and bkdA1 [SCO3817] and bkdC1 [SCO3815] and SCO0884) or (bkdB2 [SCO3830] and bkdA2 [SCO3831] and bkdC1 [SCO3815] and SCO0884) or (bkdB1 [SCO3816] and bkdA1 [SCO3817] and bkdC2 [SCO3829] and SCO0884) or (bkdB2 [SCO3830] and bkdA2 [SCO3831] and bkdC2 [SCO3829] and SCO0884) or (bkdB1 [SCO3816] and bkdA1 [SCO3817] and bkdC1 [SCO3815] and pdhL [SCO2180]) or (bkdB2 [SCO3830] and bkdA2 [SCO3831] and bkdC1 [SCO3815] and pdhL [SCO2180]) or (bkdB1 [SCO3816] and bkdA1 [SCO3817] and bkdC2 [SCO3829] and pdhL [SCO2180]) or (bkdB2 [SCO3830] and bkdA2 [SCO3831] and bkdC2 [SCO3829] and pdhL [SCO2180]) or (bkdB1 [SCO3816] and bkdA1 [SCO3817] and bkdC1 [SCO3815] and SCO4919) or (bkdB2 [SCO3830] and bkdA2 [SCO3831] and bkdC1 [SCO3815] and SCO4919) or (bkdB1 [SCO3816] and bkdA1 [SCO3817] and bkdC2 [SCO3829] and SCO4919) or (bkdB2 [SCO3830] and bkdA2 [SCO3831] and bkdC2 [SCO3829] and SCO4919).
- (S)-3-Methyl-2-oxopentanoate + CoA + NAD+ → 2-Methylbutanoyl-CoA + CO2 + NADH in the cytoplasm. 2-oxoisovalerate dehydrogenase (acylating; 3-methyl-2-oxopentanoate) (EC 1.2.1.25), encoded by (bkdB1 [SCO3816] and bkdA1 [SCO3817] and bkdC1 [SCO3815] and SCO0884) or (bkdB2 [SCO3830] and bkdA2 [SCO3831] and bkdC1 [SCO3815] and SCO0884) or (bkdB1 [SCO3816] and bkdA1 [SCO3817] and bkdC2 [SCO3829] and SCO0884) or (bkdB2 [SCO3830] and bkdA2 [SCO3831] and bkdC2 [SCO3829] and SCO0884) or (bkdB1 [SCO3816] and bkdA1 [SCO3817] and bkdC1 [SCO3815] and pdhL [SCO2180]) or (bkdB2 [SCO3830] and bkdA2 [SCO3831] and bkdC1 [SCO3815] and pdhL [SCO2180]) or (bkdB1 [SCO3816] and bkdA1 [SCO3817] and bkdC2 [SCO3829] and pdhL [SCO2180]) or (bkdB2 [SCO3830] and bkdA2 [SCO3831] and bkdC2 [SCO3829] and pdhL [SCO2180]) or (bkdB1 [SCO3816] and bkdA1 [SCO3817] and bkdC1 [SCO3815] and SCO4919) or (bkdB2 [SCO3830] and bkdA2 [SCO3831] and bkdC1 [SCO3815] and SCO4919) or (bkdB1 [SCO3816] and bkdA1 [SCO3817] and bkdC2 [SCO3829] and SCO4919) or (bkdB2 [SCO3830] and bkdA2 [SCO3831] and bkdC2 [SCO3829] and SCO4919).
- 2-Methylbutanoyl-CoA + FAD ⇌ trans-2-Methylbut-2-enoyl-CoA + FADH2 in the cytoplasm. acyl-CoA dehydrogenase (2-Methyl-butanoyl-CoA) (EC 1.3.99.2), encoded by acdH [SCO2779].
- trans-2-Methylbut-2-enoyl-CoA + H2O ⇌ (S)-3-Hydroxy-2-methylbutyryl-CoA in the cytoplasm. 2-Methylprop-2-enoyl-CoA (2-Methylbut-2-enoyl-CoA) (EC 4.2.1.17), encoded by SCO4384 or SCO6732.
- (S)-3-Hydroxy-2-methylbutyryl-CoA + NAD+ ⇌ 2-Methyl-3-acetoacetyl-CoA + H+ + NADH in the cytoplasm. 3-hydroxyacyl-CoA dehydrogenase (2-Methylacetoacetyl-CoA) (EC 1.1.1.35), encoded by SCO6732.
- 2-Methyl-3-acetoacetyl-CoA + CoA → Acetyl-CoA + Propanoyl-CoA in the cytoplasm. acetyl-CoA C-acetyltransferase (EC 2.3.1.16), encoded by SCO3079 or SCO4502 or SCO5399 or SCO6731 or SCO6788 or SCO1324 or SCO6027 or pcaF [SCO6701] or pcaF [SCO6967].
- 2-Methylbutanoyl-CoA + Menaquinone 9 → trans-2-Methylbut-2-enoyl-CoA + Menaquinol 9 in the cytoplasm. Butyryl-CoA dehydrogenase (EC 1.3.8.1), encoded by SCO1690 or acdB [SCO2774] or acdH3 [SCO6787] or acdH [SCO2779].

Subsystem: Valine, leucine and isoleucine degradation